One subsystem of Lactobacillus reuteri strain P43 (Tjmoutinho/Lactobacillus), a genome-scale metabolic model of Limosilactobacillus reuteri: 8 reactions and 8 genes.
The model file names no subsystems; reactions are grouped by the subsystem or pathway that their identifiers have in BiGG, VMH, KEGG or MetaCyc, so a group may be only a fragment of its pathway.

reaction | equation | compartment | EC | gene rule | PMID
ATP:thiamine diphosphotransferase | ATP + Thiamin <-> AMP + TPP + H+ | cytosol | 2.7.6.2 | 1598_._179_._peg_._1061 | -
ATP:thiamin-phosphate phosphotransferase | ATP + H+ + Thiamine phosphate <-> ADP + TPP | cytosol | 2.7.4.16 | 1598_._179_._peg_._64 | -
Thiamin hydrolase | H2O + Thiamin -> H+ + Toxopyrimidine + 4-Methyl-5--2-hydroxyethyl-thiazole | cytosol | 3.5.99.2 | 1598_._179_._peg_._1814 | -
ATP:4-amino-5-hydroxymethyl-2-methylpyrimidine 5-phosphotransferase | ATP + Toxopyrimidine <-> ADP + H+ + 4-Amino-5-phosphomethyl-2-methylpyrimidine | cytosol | 2.7.1.49 | 1598_._179_._peg_._1450 or 1598_._179_._peg_._1560 | -
ATP:4-amino-2-methyl-5-phosphomethylpyrimidine phosphotransferase | ATP + H+ + 4-Amino-5-phosphomethyl-2-methylpyrimidine <-> ADP + 4-Amino-2-methyl-5-diphosphomethylpyrimidine | cytosol | 2.7.4.7 | 1598_._179_._peg_._1450 or 1598_._179_._peg_._1560 | -
2-methyl-4-amino-5-hydroxymethylpyrimidine-diphosphate:4-methyl-5-(2-phosphoethyl)-thiazole 2-methyl-4-aminopyridine-5-methenyltransferase | 4-Methyl-5--2-phosphoethyl-thiazole + 4-Amino-2-methyl-5-diphosphomethylpyrimidine <-> PPi + Thiamine phosphate | cytosol | 2.5.1.3 | 1598_._179_._peg_._1559 | -
ATP:4-methyl-5-(2-hydroxyethyl)-thiazole 2-phosphotransferase | ATP + 4-Methyl-5--2-hydroxyethyl-thiazole <-> ADP + H+ + 4-Methyl-5--2-phosphoethyl-thiazole | cytosol | 2.7.1.50 | 1598_._179_._peg_._1561 | -
1-Deoxy-D-xylulose-5-phosphate pyruvate-lyase (carboxylating) | Pyruvate + H+ + Glyceraldehyde3-phosphate -> CO2 + 1-deoxy-D-xylulose5-phosphate | cytosol | 2.2.1.7 | 1598_._179_._peg_._21 | -

Subsystem: Thiamine metabolism